One subsystem of KBase model GCF_000013325.1, a genome-scale metabolic model of Novosphingobium aromaticivorans DSM 12444: 9 reactions and 7 genes.
The model file names no subsystems; reactions are grouped by the subsystem or pathway that their identifiers have in BiGG, VMH, KEGG or MetaCyc, so a group may be only a fragment of its pathway.

1. (S)-2-Aceto-2-hydroxybutanoate:NADP+ oxidoreductase (isomerizing), EC 1.1.1.86, 5.4.99.3
   2-Aceto-2-hydroxybutanoate <-> (R)-3-Hydroxy-3-methyl-2-oxopentanoate  (cytosol)
   Genes: SARO_RS11385
   KEGG R05069

2. (R)-2,3-Dihydroxy-3-methylpentanoate:NADP+ oxidoreductase (isomerizing), EC 1.1.1.86
   NADP + 2,3-Dihydroxy-3-methylvalerate <-> NADPH + H+ + (R)-3-Hydroxy-3-methyl-2-oxopentanoate  (cytosol)
   Genes: SARO_RS11385
   KEGG R05068

3. L-Valine:pyruvate aminotransferase, EC 2.6.1.66
   Pyruvate + L-Valine <-> L-Alanine + 3-Methyl-2-oxobutanoate  (cytosol)
   Genes: SARO_RS12655
   KEGG R01215

4. acetyl-CoA:3-methyl-2-oxobutanoate C-acetyltransferase (thioester-hydrolysing, carboxymethyl-forming), EC 2.3.3.13, 4.1.3.12
   H2O + Acetyl-CoA + 3-Methyl-2-oxobutanoate -> CoA + H+ + 2-Isopropylmalate  (cytosol)
   Genes: SARO_RS11405
   KEGG R01213

5. 2-Isopropylmalate hydro-lyase, EC 4.2.1.33
   2-Isopropylmalate <-> H2O + 2-Isopropylmaleate  (cytosol)
   Genes: SARO_RS05850 or SARO_RS05835 or (SARO_RS05835 and SARO_RS05850)
   KEGG R03968

6. 3-Isopropylmalate hydro-lyase, EC 4.2.1.33
   3-Isopropylmalate <-> H2O + 2-Isopropylmaleate  (cytosol)
   Genes: SARO_RS05850 or SARO_RS05835 or (SARO_RS05835 and SARO_RS05850)
   KEGG R04001

7. 3-Isopropylmalate:NAD+ oxidoreductase, EC 1.1.1.85
   NAD + 3-Isopropylmalate <-> NADH + H+ + 2-isopropyl-3-oxosuccinate  (cytosol)
   Genes: SARO_RS13515
   KEGG R04426

8. (R)-2,3-Dihydroxy-3-methylpentanoate hydro-lyase, EC 4.2.1.9
   2,3-Dihydroxy-3-methylvalerate -> H2O + 3MOP  (cytosol)
   Genes: SARO_RS08930
   KEGG R05070

9. (R)-2,3-Dihydroxy-3-methylbutanoate:NADP+ oxidoreductase (isomerizing), EC 1.1.1.86
   NADP + 2,3-Dihydroxy-isovalerate <-> NADPH + H+ + 2-Oxo-3-hydroxyisovalerate  (cytosol)
   Genes: SARO_RS11385
   KEGG R04440

Subsystem: Valine, leucine and isoleucine biosynthesis